One subsystem of 1735.14 (emmamglass/ProbioticsAndWomensHealth), a genome-scale metabolic model of Holdemanella biformis: 7 reactions and 4 genes.
The model file names no subsystems; reactions are grouped by the subsystem or pathway that their identifiers have in BiGG, VMH, KEGG or MetaCyc, so a group may be only a fragment of its pathway.
The model names genes by KEGG entries, such as cct:CC1_08810. These are probably homologs, not this organism's own genes.

1. (5-L-Glutamyl)-L-amino-acid 5-glutamyltransferase (cyclizing), EC 2.3.2.4
   gamma-Glutamylcysteine -> L-Cysteine + 5-Oxoproline  (cytosol)
   Genes: cct:CC1_08810

2. L-cysteinylglycine dipeptidase, EC 3.4.11.1, 3.4.11.2, 3.4.11.23
   H2O + Cys-Gly <-> Glycine + L-Cysteine  (cytosol)
   Genes: absi:A9CBEGH2_20740 or fmo:C4N19_12910

3. Cytosol Aminopeptidase, EC 3.4.11.1, 3.4.11.2, 3.4.11.23
   H2O + R-S-Cysteinylglycine <-> R-S-Alanine + Glycine  (cytosol)
   Genes: absi:A9CBEGH2_20740 or fmo:C4N19_12910

4. (5-L-Glutamyl)-L-amino-acid 5-glutamyltransferase (cyclizing), EC 2.3.2.4
   (5-L-Glutamyl)-L-amino acid <-> L-Amino acid + 5-Oxoproline  (cytosol)
   Genes: cct:CC1_08810

5. Glutathione:L-Amino-Acid 5-Glutamyltransferase, EC 2.3.2.2
   GSH + L-Amino acid <-> Cys-Gly + (5-L-Glutamyl)-L-amino acid  (cytosol)
   Genes: erb:A4V01_00780

6. Glutathione Gamma-Glutamylaminopeptidase, EC 2.3.2.2, 3.4.19.13
   H2O + GSH <-> L-Glutamate + Cys-Gly  (cytosol)
   Genes: erb:A4V01_00780

7. (5-Glutamyl)-peptide:amino-acid 5-glutamyltransferase, EC 2.3.2.2
   R-S-Glutathione + H2O <-> R-S-Cysteinylglycine + L-Glutamate  (cytosol)
   Genes: erb:A4V01_00780

Genes: cct:CC1_08810, erb:A4V01_00780, absi:A9CBEGH2_20740, fmo:C4N19_12910

Subsystem: Glutathione metabolism